Path2Models BMID000000142707: Pyrimidine metabolism
Organism: Clostridium thermocellum (strain DSM 1313 / LMG 6656 / LQ8)
65 reactions and 43 genes.
The model assigns no subsystems; reactions are grouped by the KEGG pathway of their KEGG reaction, so a group may be only a fragment of its pathway. Arrows are two-way because the pipeline did not curate directions.

- UDP + ADP <=> ATP + UMP(2-) in the intracellular. ATP:UMP phosphotransferase (EC 2.7.4.14, 2.7.4.22, 2.7.4.25, 2.7.4.4), encoded by Clo1313_1211 or Clo1313_1512.
- uracil + 5-phosphoribosyl diphosphate <=> diphosphate(3-) + UMP(2-) in the intracellular. UMP:diphosphate phospho-alpha-D-ribosyltransferase (EC 2.4.2.9), encoded by Clo1313_0185 or Clo1313_1262.
- diphosphate(3-) + A 3'-phosphopolynucleotide <=> UTP (3-) + A 3'-phosphopolynucleotide in the intracellular. UTP:RNA uridylyltransferase (EC 2.7.7.48, 2.7.7.52, 2.7.7.6), encoded by Clo1313_0313 or Clo1313_0314 or Clo1313_0474 or Clo1313_0942.
- UDP + A 3'-phosphopolynucleotide <=> A 3'-phosphopolynucleotide + phosphate in the intracellular. polyribonucleotide:phosphate uridylyltransferase (EC 2.7.7.8), encoded by Clo1313_1803.
- A 3'-phosphopolynucleotide + CTP(3-) <=> diphosphate(3-) + A 3'-phosphopolynucleotide in the intracellular. CTP:RNA cytidylyltransferase (DNA-directed) (EC 2.7.7.48, 2.7.7.6), encoded by Clo1313_0313 or Clo1313_0314 or Clo1313_0474 or Clo1313_0942.
- CDP + A 3'-phosphopolynucleotide <=> A 3'-phosphopolynucleotide + phosphate in the intracellular. polyribonucleotide:phosphate cytidylyltransferase (EC 2.7.7.8), encoded by Clo1313_1803.
- diphosphate(3-) + DNA <=> dCTP(3-) + DNA in the intracellular. Deoxycytidine triphosphate:DNA deoxynucleotidyltransferase (DNA-directed) (EC 2.7.7.7), encoded by Clo1313_0002 or Clo1313_0994 or Clo1313_1173 or Clo1313_1219 or Clo1313_1334 or Clo1313_2763 or Clo1313_2802.
- 2 H(+) + dCDP + UMP(2-) <=> uridine + dCTP(3-) in the intracellular. dCTP:uridine 5'-phosphotransferase (EC 2.7.1.48), encoded by Clo1313_1891.
- 2 H(+) + CMP + dCDP <=> cytidine + dCTP(3-) in the intracellular. dCTP:cytidine 5'-phosphotransferase (EC 2.7.1.48), encoded by Clo1313_1891.
- H(+) + CMP + ADP <=> ATP + cytidine in the intracellular. ATP:cytidine 5'-phosphotransferase (EC 2.7.1.-, 2.7.1.48, 2.7.1.76), encoded by Clo1313_1891.
- 2 H(+) + UDP + CMP <=> UTP (3-) + cytidine in the intracellular. UTP:cytidine 5'-phosphotransferase (EC 2.7.1.48), encoded by Clo1313_1891.
- H(+) + cytidine + GTP <=> H(+) + GDP(2-) + CMP in the intracellular. GTP:cytidine 5'-phosphotransferase (EC 2.7.1.-, 2.7.1.48), encoded by Clo1313_1891.
- H(+) + uridine + GTP <=> H(+) + GDP(2-) + UMP(2-) in the intracellular. GTP:uridine 5'-phosphotransferase (EC 2.7.1.48), encoded by Clo1313_1891.
- H(+) + ADP + UMP(2-) <=> uridine + ATP in the intracellular. ATP:uridine 5'-phosphotransferase (EC 2.7.1.48), encoded by Clo1313_1891.
- 2 H(+) + UDP + UMP(2-) <=> UTP (3-) + uridine in the intracellular. UTP:uridine 5'-phosphotransferase (EC 2.7.1.48), encoded by Clo1313_1891.
- 2 H(+) + UMP(2-) + IDP <=> uridine + ITP(3-) in the intracellular. ITP:uridine 5'-phosphotransferase (EC 2.7.1.48), encoded by Clo1313_1891.
- 2 H(+) + CMP + IDP <=> cytidine + ITP(3-) in the intracellular. ITP:cytidine 5'-phosphotransferase (EC 2.7.1.48), encoded by Clo1313_1891.
- H(+) + CMP + dADP <=> dATP + cytidine in the intracellular. dATP:cytidine 5'-phosphotransferase (EC 2.7.1.48), encoded by Clo1313_1891.
- 2 H(+) + CMP + dGDP <=> cytidine + dGTP(3-) in the intracellular. dGTP:cytidine 5'-phosphotransferase (EC 2.7.1.48), encoded by Clo1313_1891.
- 2 H(+) + dTDP + CMP <=> cytidine + dTTP(3-) in the intracellular. dTTP:cytidine 5'-phosphotransferase (EC 2.7.1.48), encoded by Clo1313_1891.
- 2 H(+) + CMP + dUDP <=> cytidine + dUTP(3-) in the intracellular. dUTP:cytidine 5'-phosphotransferase (EC 2.7.1.48), encoded by Clo1313_1891.
- H2O + CMP <=> cytidine + phosphate in the intracellular. Cytidine-5'-monophosphate phosphohydrolase (EC 3.1.3.1, 3.1.3.2, 3.1.3.5), encoded by Clo1313_3022.
- H(+) + H2O + cytidine <=> NH4(+) + uridine in the intracellular. Cytidine aminohydrolase (EC 3.5.4.5), encoded by Clo1313_1145 or Clo1313_2348.
- H(+) + H2O + CTP(3-) <=> UTP (3-) + NH4(+) in the intracellular. CTP aminohydrolase (EC 3.5.4.13), encoded by Clo1313_2239.
- 2 H(+) + CTP(3-) + ADP + phosphate <=> UTP (3-) + NH4(+) + ATP in the intracellular. UTP:ammonia ligase (ADP-forming) (EC 6.3.4.2), encoded by Clo1313_2597.
- H(+) + H2O + dCTP(3-) <=> NH4(+) + dUTP(3-) in the intracellular. dCTP aminohydrolase (EC 3.5.4.13, 3.5.4.14), encoded by Clo1313_2239.
- 2 H(+) + dUDP + UMP(2-) <=> uridine + dUTP(3-) in the intracellular. dUTP:uridine 5'-phosphotransferase (EC 2.7.1.48), encoded by Clo1313_1891.
- thioredoxin disulfide + H2O + dUTP(3-) <=> UTP (3-) + thioredoxin in the intracellular. 2'-Deoxyuridine 5'-triphosphate:oxydized-thioredoxin 2'-oxidoreductase (EC 1.17.4.2), encoded by Clo1313_1580.
- thioredoxin + UDP <=> thioredoxin disulfide + H2O + dUDP in the intracellular. 2'-Deoxyuridine 5'-diphosphate:oxidized-thioredoxin 2'-oxidoreductase (EC 1.17.4.1), encoded by Clo1313_2179.
- H(+) + ATP + dUDP <=> dUTP(3-) + ADP in the intracellular. ATP:dUDP phosphotransferase (EC 2.7.4.6), encoded by Clo1313_1508.
- H2O + dUTP(3-) <=> H(+) + diphosphate(3-) + dUMP in the intracellular. dUTP nucleotidohydrolase (EC 3.6.1.19, 3.6.1.23), encoded by Clo1313_2743 or Clo1313_2044.
- H(+) + H2O + dCMP(2-) <=> NH4(+) + dUMP in the intracellular. dCMP aminohydrolase (EC 3.5.4.12, 3.5.4.14), encoded by Clo1313_0186.
- dUDP + ADP <=> dUMP + ATP in the intracellular. ATP:dUMP phosphotransferase (EC 2.7.4.14, 2.7.4.22, 2.7.4.25, 2.7.4.4, 2.7.4.9, 2.7.4.-), encoded by Clo1313_2765.
- (6R)-5,10-methylenetetrahydrofolate + dUMP <=> dTMP + dihydrofolate(2-) in the intracellular. 5,10-Methylenetetrahydrofolate:dUMP C-methyltransferase (EC 2.1.1.45), encoded by Clo1313_1030.
- dTDP + ADP <=> dTMP + ATP in the intracellular. ATP:dTMP phosphotransferase (EC 2.7.4.12, 2.7.4.9), encoded by Clo1313_2765.
- H2O + dTMP <=> thymidine + phosphate in the intracellular. Thymidylate 5'-phosphohydrolase (EC 3.1.3.35, 3.1.3.5), encoded by Clo1313_3022.
- H(+) + H2O + 2'-deoxycytidine <=> NH4(+) + 2'-deoxyuridine in the intracellular. Deoxycytidine aminohydrolase (EC 3.5.4.14, 3.5.4.5), encoded by Clo1313_1145 or Clo1313_2348.
- 2'-deoxyuridine + phosphate <=> uracil + 2-deoxy-alpha-D-ribose 1-phosphate(2-) in the intracellular. deoxyuridine:orthophosphate 2-deoxy-D-ribosyltransferase (EC 2.4.2.1, 2.4.2.2, 2.4.2.23, 2.4.2.4), encoded by Clo1313_1056 or Clo1313_2341.
- diphosphate(3-) + DNA <=> dTTP(3-) + DNA in the intracellular. deoxythymidine triphosphate:DNA deoxynucleotidyltransferase (DNA-directed) (EC 2.7.7.7), encoded by Clo1313_0002 or Clo1313_0994 or Clo1313_1173 or Clo1313_1219 or Clo1313_1334 or Clo1313_2763 or Clo1313_2802.
- 2 H(+) + dTDP + UMP(2-) <=> uridine + dTTP(3-) in the intracellular. dTTP:uridine 5'-phosphotransferase (EC 2.7.1.48), encoded by Clo1313_1891.
- H(+) + dTDP + ATP <=> dTTP(3-) + ADP in the intracellular. ATP:dTDP phosphotransferase (EC 2.7.4.6), encoded by Clo1313_1508.
- H(+) + dADP + UMP(2-) <=> dATP + uridine in the intracellular. dATP:uridine 5'-phosphotransferase (EC 2.7.1.48), encoded by Clo1313_1891.
- 2 H(+) + dGDP + UMP(2-) <=> uridine + dGTP(3-) in the intracellular. dGTP:uridine 5'-phosphotransferase (EC 2.7.1.48), encoded by Clo1313_1891.
- H2O + UMP(2-) <=> uridine + phosphate in the intracellular. Uridine 5'-monophosphate phosphohydrolase (EC 3.1.3.1, 3.1.3.2, 3.1.3.25, 3.1.3.31, 3.1.3.5, 3.1.4.16), encoded by Clo1313_3022.
- H(+) + diphosphate(3-) + UMP(2-) <=> UTP (3-) + H2O in the intracellular. Uridine triphosphate pyrophosphohydrolase (EC 3.1.3.31, 3.1.4.1, 3.6.1.19, 3.6.1.23, 3.6.1.8, 3.6.1.9), encoded by Clo1313_2044.
- H(+) + UDP + ATP <=> UTP (3-) + ADP in the intracellular. ATP:UDP phosphotransferase (EC 2.7.4.6), encoded by Clo1313_1508.
- 2 H(+) + CTP(3-) + ADP + L-glutamate + phosphate <=> UTP (3-) + H2O + ATP + L-glutamine zwitterion in the intracellular. UTP:L-glutamine amido-ligase (ADP-forming) (EC 6.3.4.2), encoded by Clo1313_2597.
- H2O + 2 ATP + L-glutamine zwitterion + bicarbonate <=> 2 H(+) + carbamoyl phosphate(2-) + 2 ADP + L-glutamate + phosphate in the intracellular. hydrogen-carbonate:L-glutamine amido-ligase (ADP-forming, carbamate-phosphorylating) (EC 6.3.5.5), encoded by Clo1313_1267 or Clo1313_1268 or Clo1313_2559 or Clo1313_2560.
- H(+) + N-carbamoyl-L-aspartate(2-) + phosphate <=> carbamoyl phosphate(2-) + L-aspartate(1-) in the intracellular. carbamoyl-phosphate:L-aspartate carbamoyltransferase (EC 2.1.3.2), encoded by Clo1313_1264.
- H(+) + thioredoxin disulfide + NADPH <=> thioredoxin + NADP(+) in the intracellular. NADPH:oxidized-thioredoxin oxidoreductase (EC 1.6.4.5, 1.8.1.9), encoded by Clo1313_2617 or Clo1313_2618.
- thioredoxin + CTP(3-) <=> thioredoxin disulfide + H2O + dCTP(3-) in the intracellular. 2'-Deoxyuridine 5'-triphosphate:oxydized-thioredoxin 2'-oxidoreductase (EC 1.17.4.2), encoded by Clo1313_1580.
- H(+) + ATP + dCDP <=> dCTP(3-) + ADP in the intracellular. ATP:dCDP phosphotransferase (EC 2.7.4.6), encoded by Clo1313_1508.
- thioredoxin + CDP <=> thioredoxin disulfide + H2O + dCDP in the intracellular. 2'-Deoxycytidine diphosphate:oxidized-thioredoxin 2'-oxidoreductase (EC 1.17.4.1), encoded by Clo1313_2179.
- dCDP + ADP <=> dCMP(2-) + ATP in the intracellular. ATP:dCMP phosphotransferase (EC 2.7.4.14, 2.7.4.25, 2.7.4.-), encoded by Clo1313_1512.
- H2O + dCMP(2-) <=> 2'-deoxycytidine + phosphate in the intracellular. 2'-Deoxycytidine 5'-monophosphate phosphohydrolase (EC 3.1.3.-, 3.1.3.5), encoded by Clo1313_3022.
- H2O + dCDP <=> H(+) + dCMP(2-) + phosphate in the intracellular. dCDP nucleotidohydrolase (EC 3.6.1.12, 3.6.1.15, 3.6.1.19, 3.6.1.6, 3.6.1.9), encoded by Clo1313_1512.
- cytidine + phosphate <=> alpha-D-ribose 1-phosphate(2-) + cytosine in the intracellular. Cytidine:orthophosphate alpha-D-ribosyltransferase (EC 2.4.2.2), encoded by Clo1313_1545.
- H2O + cytidine <=> beta-D-ribose + cytosine in the intracellular. Cytidine ribohydrolase (EC 3.2.2.1, 3.2.2.3, 3.2.2.8), encoded by Clo1313_1545.
- H(+) + orotidine 5'-phosphate(3-) <=> CO(2) + UMP(2-) in the intracellular. orotidine-5'-phosphate carboxy-lyase (UMP-forming) (EC 4.1.1.23), encoded by Clo1313_1266.
- orotate + succinate(2-) <=> (S)-dihydroorotate + fumarate(2-) in the intracellular. (S)-dihydroorotate:fumarate oxidoreductase (EC 1.3.98.1), encoded by Clo1313_1270.
- H2O + (S)-dihydroorotate <=> H(+) + N-carbamoyl-L-aspartate(2-) in the intracellular. (S)-dihydroorotate amidohydrolase (EC 3.5.2.3), encoded by Clo1313_1265.
- orotate + a quinol <=> a quinone + (S)-dihydroorotate in the intracellular. (S)-dihydroorotate:quinone oxidoreductase (EC 1.3.5.2), encoded by Clo1313_1270.
- H(+) + NADH(2-) + orotate <=> (S)-dihydroorotate + NAD(+) in the intracellular. (S)-dihydroorotate:NAD+ oxidoreductase (EC 1.3.1.14, 1.3.3.2, 1.3.99.11), encoded by Clo1313_1270.
- H(+) + CDP + ATP <=> CTP(3-) + ADP in the intracellular. ATP:CDP phosphotransferase (EC 2.7.4.3, 2.7.4.6), encoded by Clo1313_1508.
- CDP + ADP <=> ATP + CMP in the intracellular. ATP:CMP phosphotransferase (EC 2.7.4.14, 2.7.4.25, 2.7.4.3), encoded by Clo1313_1512.

Genes: Clo1313_2179, Clo1313_1211, Clo1313_1512, Clo1313_1267, Clo1313_1268, Clo1313_2559, Clo1313_2560, Clo1313_1264, Clo1313_1265, Clo1313_1270, Clo1313_1803, Clo1313_0313, Clo1313_0314, Clo1313_0474, Clo1313_0942, Clo1313_1508, Clo1313_2239, Clo1313_2597, Clo1313_0185, Clo1313_1262, Clo1313_1891, Clo1313_3022, Clo1313_1145, Clo1313_2348, Clo1313_1545, Clo1313_2617, Clo1313_2618, Clo1313_1580, Clo1313_0002, Clo1313_0994, Clo1313_1173, Clo1313_1219, Clo1313_1334, Clo1313_2763, Clo1313_2802, Clo1313_0186, Clo1313_2743, Clo1313_2044, Clo1313_2765, Clo1313_1056, Clo1313_2341, Clo1313_1030, Clo1313_1266